One subsystem of bin3.mdl (vicru93/Community-scale-metabolic-modelling-in-AD), a genome-scale metabolic model of an organism or community that the file does not name: 8 reactions and 21 genes.
The model file names no subsystems; reactions are grouped by the subsystem or pathway that their identifiers have in BiGG, VMH, KEGG or MetaCyc, so a group may be only a fragment of its pathway.

reaction | equation | compartment | EC | gene rule | PMID
(S)-methylmalonyl-CoA carboxy-lyase (propanoyl-CoA-forming) | H+ + D-methylmalonyl-CoA => CO2 + Propionyl-CoA | cytosol | 4.1.1.41, 7.2.4.3, 4.1.1.94 | bin3_IDBA_re-assembly_contigs.fa_assembly.RAST.CDS.211 and bin3_IDBA_re-assembly_contigs.fa_assembly.RAST.CDS.208_mRNA and bin3_IDBA_re-assembly_contigs.fa_assembly.RAST.CDS.208 | -
propanoyl-CoA:phosphate propanoyltransferase | Phosphate + Propionyl-CoA <=> CoA + Propionyl phosphate | cytosol | 2.3.1.222, 2.3.1.-, 2.3.1.8 | bin3_IDBA_re-assembly_contigs.fa_assembly.RAST.CDS.232 and bin3_IDBA_re-assembly_contigs.fa_assembly.RAST.CDS.232_mRNA | -
propanoyl-CoA:formate C-propanoyltransferase | Formate + Propionyl-CoA => CoA + 2-Oxobutyrate | cytosol | 2.3.1.54, 2.3.1.- | - | -
2-oxobutanoate:ferredoxin 2-oxidoreductase (CoA-propanoylating) | CoA + 2-Oxobutyrate + 2 Oxidizedferredoxin => CO2 + H+ + Propionyl-CoA + 2 Reducedferredoxin | cytosol | 1.2.7.2, 1.2.7.1 | bin3_IDBA_re-assembly_contigs.fa_assembly.RAST.CDS.206 and bin3_IDBA_re-assembly_contigs.fa_assembly.RAST.CDS.1229_mRNA and bin3_IDBA_re-assembly_contigs.fa_assembly.RAST.CDS.374_mRNA and bin3_IDBA_re-assembly_contigs.fa_assembly.RAST.CDS.1229 and bin3_IDBA_re-assembly_contigs.fa_assembly.RAST.CDS.374 and bin3_IDBA_re-assembly_contigs.fa_assembly.RAST.CDS.206_mRNA and bin3_IDBA_re-assembly_contigs.fa_assembly.RAST.CDS.1635_mRNA and bin3_IDBA_re-assembly_contigs.fa_assembly.RAST.CDS.1635 | -
1-aminocyclopropane-1-carboxylate aminohydrolase (isomerizing) | NH3 + 2-Oxobutyrate => 1-Aminocyclopropane-1-carboxylate + H2O | cytosol | 3.5.99.7, 4.1.99.4 | - | -
glycerone-phosphate phosphate-lyase (methylglyoxal-forming) | Glycerone-phosphate => Phosphate + 2-Oxopropanal | cytosol | 4.2.3.3 | bin3_IDBA_re-assembly_contigs.fa_assembly.RAST.CDS.1025_mRNA and bin3_IDBA_re-assembly_contigs.fa_assembly.RAST.CDS.1025 | -
aldose reductase (methylglyoxal) | NADPH + H+ + 2-Oxopropanal <=> NADP + Acetol | cytosol | 1.1.1.- | bin3_IDBA_re-assembly_contigs.fa_assembly.RAST.CDS.256_mRNA and bin3_IDBA_re-assembly_contigs.fa_assembly.RAST.CDS.256 | -
Propionyladenylate:CoA propionyltransferase | CoA + Propionyladenylate => AMP + H+ + Propionyl-CoA | cytosol | 6.2.1.17, 6.2.1.1 | bin3_IDBA_re-assembly_contigs.fa_assembly.RAST.CDS.680_mRNA and bin3_IDBA_re-assembly_contigs.fa_assembly.RAST.CDS.1280_mRNA and bin3_IDBA_re-assembly_contigs.fa_assembly.RAST.CDS.1280 and bin3_IDBA_re-assembly_contigs.fa_assembly.RAST.CDS.680 | -

Genes: bin3_IDBA_re-assembly_contigs.fa_assembly.RAST.CDS.211, bin3_IDBA_re-assembly_contigs.fa_assembly.RAST.CDS.208_mRNA, bin3_IDBA_re-assembly_contigs.fa_assembly.RAST.CDS.208, bin3_IDBA_re-assembly_contigs.fa_assembly.RAST.CDS.1025_mRNA, bin3_IDBA_re-assembly_contigs.fa_assembly.RAST.CDS.1025, bin3_IDBA_re-assembly_contigs.fa_assembly.RAST.CDS.232, bin3_IDBA_re-assembly_contigs.fa_assembly.RAST.CDS.232_mRNA, bin3_IDBA_re-assembly_contigs.fa_assembly.RAST.CDS.680_mRNA, bin3_IDBA_re-assembly_contigs.fa_assembly.RAST.CDS.1280_mRNA, bin3_IDBA_re-assembly_contigs.fa_assembly.RAST.CDS.1280, bin3_IDBA_re-assembly_contigs.fa_assembly.RAST.CDS.680, bin3_IDBA_re-assembly_contigs.fa_assembly.RAST.CDS.256_mRNA, bin3_IDBA_re-assembly_contigs.fa_assembly.RAST.CDS.256, bin3_IDBA_re-assembly_contigs.fa_assembly.RAST.CDS.206, bin3_IDBA_re-assembly_contigs.fa_assembly.RAST.CDS.1229_mRNA, bin3_IDBA_re-assembly_contigs.fa_assembly.RAST.CDS.374_mRNA, bin3_IDBA_re-assembly_contigs.fa_assembly.RAST.CDS.1229, bin3_IDBA_re-assembly_contigs.fa_assembly.RAST.CDS.374, bin3_IDBA_re-assembly_contigs.fa_assembly.RAST.CDS.206_mRNA, bin3_IDBA_re-assembly_contigs.fa_assembly.RAST.CDS.1635_mRNA, bin3_IDBA_re-assembly_contigs.fa_assembly.RAST.CDS.1635

Subsystem: Propanoate metabolism